AGORA2 Erysipelotrichaceae nov ERR1022464: Transport, extracellular
Organism: Erysipelotrichaceae nov ERR1022464
100 reactions and 106 genes.

1. Acetaldehyde Reversible Transport
   Acetaldehyde [extracellular space] <-> Acetaldehyde [cytosol]

2. N-Acetyl-D-glucosamine transport via PEP:Pyr PTS, EC 2.7.1.69
   N-acetyl-D-glucosamine [extracellular space] + Phosphoenolpyruvate [cytosol] -> N-acetyl-D-glucosamine 6-phosphate(2-) [cytosol] + Pyruvate [cytosol]
   Genes: ERR1022464.contigs.RAST.CDS.508 and ERR1022464.contigs.RAST.CDS.1158 and ERR1022464.contigs.RAST.CDS.460 and ERR1022464.contigs.RAST.CDS.1158

3. L-alanyl-L-aspartate transport via ABC system
   L-alanyl-L-aspartate [extracellular space] + ATP [cytosol] + H2O [cytosol] -> ADP [cytosol] + L-alanyl-L-aspartate [cytosol] + H+ [cytosol] + phosphate [cytosol]
   Genes: (ERR1022464.contigs.RAST.CDS.1041 or ERR1022464.contigs.RAST.CDS.518) or ERR1022464.contigs.RAST.CDS.1043 or (ERR1022464.contigs.RAST.CDS.1042 or ERR1022464.contigs.RAST.CDS.517) or (ERR1022464.contigs.RAST.CDS.1047 or ERR1022464.contigs.RAST.CDS.514 or ERR1022464.contigs.RAST.CDS.1046 or ERR1022464.contigs.RAST.CDS.1048 or ERR1022464.contigs.RAST.CDS.1334 or ERR1022464.contigs.RAST.CDS.1045)

4. L-alanyl-L-glutamine transport via ABC system
   L-alanyl-L-glutamine [extracellular space] + ATP [cytosol] + H2O [cytosol] -> ADP [cytosol] + L-alanyl-L-glutamine [cytosol] + H+ [cytosol] + phosphate [cytosol]
   Genes: (ERR1022464.contigs.RAST.CDS.1041 or ERR1022464.contigs.RAST.CDS.518) or ERR1022464.contigs.RAST.CDS.1043 or (ERR1022464.contigs.RAST.CDS.517 or ERR1022464.contigs.RAST.CDS.1042) or (ERR1022464.contigs.RAST.CDS.514 or ERR1022464.contigs.RAST.CDS.1047 or ERR1022464.contigs.RAST.CDS.1046 or ERR1022464.contigs.RAST.CDS.1048 or ERR1022464.contigs.RAST.CDS.1334 or ERR1022464.contigs.RAST.CDS.1045)

5. L-alanyl-L-glutamate transport via ABC system
   L-alanyl-L-glutamate [extracellular space] + ATP [cytosol] + H2O [cytosol] -> ADP [cytosol] + L-alanyl-L-glutamate [cytosol] + H+ [cytosol] + phosphate [cytosol]
   Genes: (ERR1022464.contigs.RAST.CDS.1041 or ERR1022464.contigs.RAST.CDS.518) or ERR1022464.contigs.RAST.CDS.1043 or (ERR1022464.contigs.RAST.CDS.517 or ERR1022464.contigs.RAST.CDS.1042) or (ERR1022464.contigs.RAST.CDS.1048 or ERR1022464.contigs.RAST.CDS.1046 or ERR1022464.contigs.RAST.CDS.1045 or ERR1022464.contigs.RAST.CDS.1334 or ERR1022464.contigs.RAST.CDS.514 or ERR1022464.contigs.RAST.CDS.1047)

6. L-alanylglycine transport via ABC system
   L-alanylglycine [extracellular space] + ATP [cytosol] + H2O [cytosol] -> ADP [cytosol] + L-alanylglycine [cytosol] + H+ [cytosol] + phosphate [cytosol]
   Genes: (ERR1022464.contigs.RAST.CDS.518 or ERR1022464.contigs.RAST.CDS.1041) or ERR1022464.contigs.RAST.CDS.1043 or (ERR1022464.contigs.RAST.CDS.1042 or ERR1022464.contigs.RAST.CDS.517) or (ERR1022464.contigs.RAST.CDS.514 or ERR1022464.contigs.RAST.CDS.1047 or ERR1022464.contigs.RAST.CDS.1048 or ERR1022464.contigs.RAST.CDS.1046 or ERR1022464.contigs.RAST.CDS.1045 or ERR1022464.contigs.RAST.CDS.1334)

7. L-alanyl-L-histidine transport via ABC system
   L-alanyl-L-histidine [extracellular space] + ATP [cytosol] + H2O [cytosol] -> ADP [cytosol] + L-alanyl-L-histidine [cytosol] + H+ [cytosol] + phosphate [cytosol]
   Genes: (ERR1022464.contigs.RAST.CDS.518 or ERR1022464.contigs.RAST.CDS.1041) or ERR1022464.contigs.RAST.CDS.1043 or (ERR1022464.contigs.RAST.CDS.1042 or ERR1022464.contigs.RAST.CDS.517) or (ERR1022464.contigs.RAST.CDS.1047 or ERR1022464.contigs.RAST.CDS.514 or ERR1022464.contigs.RAST.CDS.1048 or ERR1022464.contigs.RAST.CDS.1046 or ERR1022464.contigs.RAST.CDS.1045 or ERR1022464.contigs.RAST.CDS.1334)

8. L-alanyl-L-leucine transport via ABC system
   L-alanyl-L-leucine [extracellular space] + ATP [cytosol] + H2O [cytosol] -> ADP [cytosol] + L-alanyl-L-leucine [cytosol] + H+ [cytosol] + phosphate [cytosol]
   Genes: (ERR1022464.contigs.RAST.CDS.1041 or ERR1022464.contigs.RAST.CDS.518) or ERR1022464.contigs.RAST.CDS.1043 or (ERR1022464.contigs.RAST.CDS.1042 or ERR1022464.contigs.RAST.CDS.517) or (ERR1022464.contigs.RAST.CDS.514 or ERR1022464.contigs.RAST.CDS.1047 or ERR1022464.contigs.RAST.CDS.1334 or ERR1022464.contigs.RAST.CDS.1045 or ERR1022464.contigs.RAST.CDS.1046 or ERR1022464.contigs.RAST.CDS.1048)

9. L-alanyl-L-threonine transport via ABC system
   L-alanyl-L-threonine [extracellular space] + ATP [cytosol] + H2O [cytosol] -> ADP [cytosol] + L-alanyl-L-threonine [cytosol] + H+ [cytosol] + phosphate [cytosol]
   Genes: (ERR1022464.contigs.RAST.CDS.1041 or ERR1022464.contigs.RAST.CDS.518) or ERR1022464.contigs.RAST.CDS.1043 or (ERR1022464.contigs.RAST.CDS.1042 or ERR1022464.contigs.RAST.CDS.517) or (ERR1022464.contigs.RAST.CDS.1048 or ERR1022464.contigs.RAST.CDS.1046 or ERR1022464.contigs.RAST.CDS.1334 or ERR1022464.contigs.RAST.CDS.1045 or ERR1022464.contigs.RAST.CDS.1047 or ERR1022464.contigs.RAST.CDS.514)

10. L-Alanine Reversible Transport via Proton Symport
   L-alanine [extracellular space] + H+ [extracellular space] <-> L-alanine [cytosol] + H+ [cytosol]

11. arbutin transport via PEP:Pyr PTS
   Arbutin [extracellular space] + Phosphoenolpyruvate [cytosol] -> Arbutin 6-phosphate [cytosol] + Pyruvate [cytosol]
   Genes: ERR1022464.contigs.RAST.CDS.508 and ERR1022464.contigs.RAST.CDS.460 and (ERR1022464.contigs.RAST.CDS.744 or ERR1022464.contigs.RAST.CDS.2124 or ERR1022464.contigs.RAST.CDS.621) and (ERR1022464.contigs.RAST.CDS.621 or ERR1022464.contigs.RAST.CDS.744 or ERR1022464.contigs.RAST.CDS.2124) and (ERR1022464.contigs.RAST.CDS.2124 or ERR1022464.contigs.RAST.CDS.744 or ERR1022464.contigs.RAST.CDS.621)

12. Biotin transport via ABC system
   ATP [cytosol] + Biotin [extracellular space] + H2O [cytosol] -> ADP [cytosol] + Biotin [cytosol] + H+ [cytosol] + phosphate [cytosol]
   Genes: ERR1022464.contigs.RAST.CDS.1412

13. Calcium transport via proton antiport, irreversible
   calcium(2+) [extracellular space] + H+ [cytosol] -> calcium(2+) [cytosol] + H+ [extracellular space]

14. cadmium transport out via ABC system, EC 3.6.3.3, 3.6.3.46
   ATP [cytosol] + Cadmium [cytosol] + H2O [cytosol] -> ADP [cytosol] + Cadmium [extracellular space] + H+ [cytosol] + phosphate [cytosol]
   Genes: ERR1022464.contigs.RAST.CDS.2383 or ERR1022464.contigs.RAST.CDS.1977 or ERR1022464.contigs.RAST.CDS.1753 or ERR1022464.contigs.RAST.CDS.1311

15. cellobiose transport via PEPPyr PTS
   cellobiose [extracellular space] + Phosphoenolpyruvate [cytosol] -> 6-Phospho-beta-D-glucosyl-(1,4)-D-glucose [cytosol] + Pyruvate [cytosol]
   Genes: ((ERR1022464.contigs.RAST.CDS.2221 or ERR1022464.contigs.RAST.CDS.1247 or ERR1022464.contigs.RAST.CDS.724 or ERR1022464.contigs.RAST.CDS.36 or ERR1022464.contigs.RAST.CDS.442 or ERR1022464.contigs.RAST.CDS.806 or ERR1022464.contigs.RAST.CDS.216 or ERR1022464.contigs.RAST.CDS.1121 or ERR1022464.contigs.RAST.CDS.158 or ERR1022464.contigs.RAST.CDS.2084 or ERR1022464.contigs.RAST.CDS.17 or ERR1022464.contigs.RAST.CDS.1038 or ERR1022464.contigs.RAST.CDS.443 or ERR1022464.contigs.RAST.CDS.2405 or ERR1022464.contigs.RAST.CDS.23) and ERR1022464.contigs.RAST.CDS.241) or (ERR1022464.contigs.RAST.CDS.483 or ERR1022464.contigs.RAST.CDS.2222 or ERR1022464.contigs.RAST.CDS.2114 or ERR1022464.contigs.RAST.CDS.2517 or ERR1022464.contigs.RAST.CDS.2516 or ERR1022464.contigs.RAST.CDS.2523)

16. L-cysteinylglycine transport via ABC system
   ATP [cytosol] + L-cysteinylglycine [extracellular space] + H2O [cytosol] -> ADP [cytosol] + L-cysteinylglycine [cytosol] + H+ [cytosol] + phosphate [cytosol]
   Genes: (ERR1022464.contigs.RAST.CDS.1041 or ERR1022464.contigs.RAST.CDS.518) or ERR1022464.contigs.RAST.CDS.1043 or (ERR1022464.contigs.RAST.CDS.1042 or ERR1022464.contigs.RAST.CDS.517) or (ERR1022464.contigs.RAST.CDS.1048 or ERR1022464.contigs.RAST.CDS.1046 or ERR1022464.contigs.RAST.CDS.1334 or ERR1022464.contigs.RAST.CDS.1045 or ERR1022464.contigs.RAST.CDS.514 or ERR1022464.contigs.RAST.CDS.1047)

17. CO2 Transporter via Diffusion
   CO2 [extracellular space] <-> CO2 [cytosol]

18. cobalt transport in/out via permease (no H+)
   Co2+ [cytosol] <-> Co2+ [extracellular space]

19. chromate transport out via proton antiport
   chromate [cytosol] + H+ [extracellular space] <-> chromate [extracellular space] + H+ [cytosol]
   Genes: ERR1022464.contigs.RAST.CDS.2497

20. M-diaminopimelic acid ABC transport
   meso-2,6-Diaminoheptanedioate [extracellular space] + ATP [cytosol] + H2O [cytosol] -> meso-2,6-Diaminoheptanedioate [cytosol] + ADP [cytosol] + H+ [cytosol] + phosphate [cytosol]

21. Deoxyribose transport via ABC system
   ATP [cytosol] + 2-deoxy-D-ribose [extracellular space] + H2O [cytosol] -> ADP [cytosol] + 2-deoxy-D-ribose [cytosol] + H+ [cytosol] + phosphate [cytosol]
   Genes: unknown genes and ERR1022464.contigs.RAST.CDS.1990

22. D-Lactate Transport via Proton Symport
   H+ [extracellular space] + D-lactate [extracellular space] <-> H+ [cytosol] + D-lactate [cytosol]

23. ethanol reversible transport via proton symport
   Ethanol [extracellular space] + H+ [extracellular space] <-> Ethanol [cytosol] + H+ [cytosol]

24. iron (II) transport via ABC system
   ATP [cytosol] + Fe2+ [extracellular space] + H2O [cytosol] -> ADP [cytosol] + Fe2+ [cytosol] + H+ [cytosol] + phosphate [cytosol]
   Genes: ERR1022464.contigs.RAST.CDS.2972 or ERR1022464.contigs.RAST.CDS.533

25. iron (III) transport via ABC system, EC 3.6.3.30
   ATP [cytosol] + Fe3+ [extracellular space] + H2O [cytosol] -> ADP [cytosol] + Fe3+ [cytosol] + H+ [cytosol] + phosphate [cytosol]

26. Folate Transport via Proton Symport
   Folate [extracellular space] + H+ [extracellular space] <-> Folate [cytosol] + H+ [cytosol]

27. formate transport in via proton symport
   Formate [extracellular space] + H+ [extracellular space] <-> Formate [cytosol] + H+ [cytosol]
   Genes: ERR1022464.contigs.RAST.CDS.2858

28. D-fructose transport via PEP:Pyr PTS
   D-Fructose [extracellular space] + Phosphoenolpyruvate [cytosol] -> D-Fructose 1-phosphate [cytosol] + Pyruvate [cytosol]
   Genes: (ERR1022464.contigs.RAST.CDS.578 or ERR1022464.contigs.RAST.CDS.431) and ERR1022464.contigs.RAST.CDS.508 and (ERR1022464.contigs.RAST.CDS.431 or ERR1022464.contigs.RAST.CDS.578) and (ERR1022464.contigs.RAST.CDS.578 or ERR1022464.contigs.RAST.CDS.431) and ERR1022464.contigs.RAST.CDS.460

29. Galactitol transport via PEP:Pyr PTS
   galactitol [extracellular space] + Phosphoenolpyruvate [cytosol] -> Galactitol 1-phosphate [cytosol] + Pyruvate [cytosol]
   Genes: unknown gene and ERR1022464.contigs.RAST.CDS.460 and unknown gene and ERR1022464.contigs.RAST.CDS.508 and unknown gene

30. D-galactose transport via ABC system, EC 3.6.3.17
   ATP [cytosol] + D-Galactose [extracellular space] + H2O [cytosol] -> ADP [cytosol] + D-Galactose [cytosol] + H+ [cytosol] + phosphate [cytosol]

31. D-glucosamine transport via PEP:Pyr PTS
   D-Glucosamine [extracellular space] + Phosphoenolpyruvate [cytosol] -> D-Glucosamine 6-phosphate [cytosol] + Pyruvate [cytosol]
   Genes: ERR1022464.contigs.RAST.CDS.508 and ERR1022464.contigs.RAST.CDS.460

32. D-glucose transport via PEP:Pyr PTS
   D-glucose [extracellular space] + Phosphoenolpyruvate [cytosol] -> D-Glucose 6-phosphate [cytosol] + Pyruvate [cytosol]
   Genes: (ERR1022464.contigs.RAST.CDS.508 and unknown genes and ERR1022464.contigs.RAST.CDS.460) or (ERR1022464.contigs.RAST.CDS.2982 and ERR1022464.contigs.RAST.CDS.2982)

33. L-glutamine transport via ABC system, EC 3.6.3.21
   ATP [cytosol] + L-glutamine [extracellular space] + H2O [cytosol] -> ADP [cytosol] + L-glutamine [cytosol] + H+ [cytosol] + phosphate [cytosol]
   Genes: unknown gene and ERR1022464.contigs.RAST.CDS.1280 and unknown gene

34. L-glutamate transport via proton symport, reversible
   L-glutamate [extracellular space] + H+ [extracellular space] <-> L-glutamate [cytosol] + H+ [cytosol]
   Genes: ERR1022464.contigs.RAST.CDS.121

35. Glycyl-L-asparagine transport via ABC system
   ATP [cytosol] + Glycyl-L-asparagine [extracellular space] + H2O [cytosol] -> ADP [cytosol] + Glycyl-L-asparagine [cytosol] + H+ [cytosol] + phosphate [cytosol]
   Genes: (ERR1022464.contigs.RAST.CDS.518 or ERR1022464.contigs.RAST.CDS.1041) or ERR1022464.contigs.RAST.CDS.1043 or (ERR1022464.contigs.RAST.CDS.517 or ERR1022464.contigs.RAST.CDS.1042) or (ERR1022464.contigs.RAST.CDS.1048 or ERR1022464.contigs.RAST.CDS.1046 or ERR1022464.contigs.RAST.CDS.1045 or ERR1022464.contigs.RAST.CDS.1334 or ERR1022464.contigs.RAST.CDS.1047 or ERR1022464.contigs.RAST.CDS.514)

36. Glycyl-L-aspartate transport via ABC system
   ATP [cytosol] + Glycyl-L-aspartate [extracellular space] + H2O [cytosol] -> ADP [cytosol] + Glycyl-L-aspartate [cytosol] + H+ [cytosol] + phosphate [cytosol]
   Genes: (ERR1022464.contigs.RAST.CDS.518 or ERR1022464.contigs.RAST.CDS.1041) or ERR1022464.contigs.RAST.CDS.1043 or (ERR1022464.contigs.RAST.CDS.517 or ERR1022464.contigs.RAST.CDS.1042) or (ERR1022464.contigs.RAST.CDS.1045 or ERR1022464.contigs.RAST.CDS.1334 or ERR1022464.contigs.RAST.CDS.1046 or ERR1022464.contigs.RAST.CDS.1048 or ERR1022464.contigs.RAST.CDS.514 or ERR1022464.contigs.RAST.CDS.1047)

37. Glycine betaine transport via ABC system
   ATP [cytosol] + glycine betaine [extracellular space] + H2O [cytosol] -> ADP [cytosol] + glycine betaine [cytosol] + H+ [cytosol] + phosphate [cytosol]
   Genes: ERR1022464.contigs.RAST.CDS.175

38. sn-Glycerol 3-phosphate transport via ABC system, EC 3.6.3.20
   ATP [cytosol] + Glycerol 3-phosphate [extracellular space] + H2O [cytosol] -> ADP [cytosol] + Glycerol 3-phosphate [cytosol] + H+ [cytosol] + phosphate [cytosol]
   Genes: ERR1022464.contigs.RAST.CDS.609

39. Gly-Cys ABC transporter
   ATP [cytosol] + Gly-Cys [extracellular space] + H2O [cytosol] -> ADP [cytosol] + Gly-Cys [cytosol] + H+ [cytosol] + phosphate [cytosol]
   Genes: (ERR1022464.contigs.RAST.CDS.518 or ERR1022464.contigs.RAST.CDS.1041) or ERR1022464.contigs.RAST.CDS.1043 or (ERR1022464.contigs.RAST.CDS.1042 or ERR1022464.contigs.RAST.CDS.517) or (ERR1022464.contigs.RAST.CDS.514 or ERR1022464.contigs.RAST.CDS.1047 or ERR1022464.contigs.RAST.CDS.1045 or ERR1022464.contigs.RAST.CDS.1334 or ERR1022464.contigs.RAST.CDS.1046 or ERR1022464.contigs.RAST.CDS.1048)

40. Glycyl-L-glutamine transport via ABC system
   ATP [cytosol] + Glycyl-L-glutamine [extracellular space] + H2O [cytosol] -> ADP [cytosol] + Glycyl-L-glutamine [cytosol] + H+ [cytosol] + phosphate [cytosol]
   Genes: (ERR1022464.contigs.RAST.CDS.518 or ERR1022464.contigs.RAST.CDS.1041) or ERR1022464.contigs.RAST.CDS.1043 or (ERR1022464.contigs.RAST.CDS.1042 or ERR1022464.contigs.RAST.CDS.517) or (ERR1022464.contigs.RAST.CDS.514 or ERR1022464.contigs.RAST.CDS.1047 or ERR1022464.contigs.RAST.CDS.1045 or ERR1022464.contigs.RAST.CDS.1334 or ERR1022464.contigs.RAST.CDS.1048 or ERR1022464.contigs.RAST.CDS.1046)

41. Glycyl-L-glutamate transport via ABC system
   ATP [cytosol] + Glycyl-L-glutamate [extracellular space] + H2O [cytosol] -> ADP [cytosol] + Glycyl-L-glutamate [cytosol] + H+ [cytosol] + phosphate [cytosol]
   Genes: (ERR1022464.contigs.RAST.CDS.518 or ERR1022464.contigs.RAST.CDS.1041) or ERR1022464.contigs.RAST.CDS.1043 or (ERR1022464.contigs.RAST.CDS.517 or ERR1022464.contigs.RAST.CDS.1042) or (ERR1022464.contigs.RAST.CDS.514 or ERR1022464.contigs.RAST.CDS.1047 or ERR1022464.contigs.RAST.CDS.1334 or ERR1022464.contigs.RAST.CDS.1045 or ERR1022464.contigs.RAST.CDS.1046 or ERR1022464.contigs.RAST.CDS.1048)

42. Transport of Glycylleucine by the Apical Pept1 Amino Acid Transporters
   Glycylleucine [extracellular space] + H+ [extracellular space] -> Glycylleucine [cytosol] + H+ [cytosol]
   Genes: (ERR1022464.contigs.RAST.CDS.518 or ERR1022464.contigs.RAST.CDS.1041) or ERR1022464.contigs.RAST.CDS.1043 or (ERR1022464.contigs.RAST.CDS.517 or ERR1022464.contigs.RAST.CDS.1042) or (ERR1022464.contigs.RAST.CDS.1047 or ERR1022464.contigs.RAST.CDS.514 or ERR1022464.contigs.RAST.CDS.1045 or ERR1022464.contigs.RAST.CDS.1334 or ERR1022464.contigs.RAST.CDS.1046 or ERR1022464.contigs.RAST.CDS.1048)

43. Glycyl-L-methionine transport via ABC system
   ATP [cytosol] + Glycyl-L-methionine [extracellular space] + H2O [cytosol] -> ADP [cytosol] + Glycyl-L-methionine [cytosol] + H+ [cytosol] + phosphate [cytosol]
   Genes: (ERR1022464.contigs.RAST.CDS.1041 or ERR1022464.contigs.RAST.CDS.518) or ERR1022464.contigs.RAST.CDS.1043 or (ERR1022464.contigs.RAST.CDS.517 or ERR1022464.contigs.RAST.CDS.1042) or (ERR1022464.contigs.RAST.CDS.1048 or ERR1022464.contigs.RAST.CDS.1046 or ERR1022464.contigs.RAST.CDS.1334 or ERR1022464.contigs.RAST.CDS.1045 or ERR1022464.contigs.RAST.CDS.1047 or ERR1022464.contigs.RAST.CDS.514)

44. Glycyl-L-phenylalanine transport via ABC system
   ATP [cytosol] + Glycylphenylalanine [extracellular space] + H2O [cytosol] -> ADP [cytosol] + Glycylphenylalanine [cytosol] + H+ [cytosol] + phosphate [cytosol]
   Genes: (ERR1022464.contigs.RAST.CDS.518 or ERR1022464.contigs.RAST.CDS.1041) or ERR1022464.contigs.RAST.CDS.1043 or (ERR1022464.contigs.RAST.CDS.517 or ERR1022464.contigs.RAST.CDS.1042) or (ERR1022464.contigs.RAST.CDS.1047 or ERR1022464.contigs.RAST.CDS.514 or ERR1022464.contigs.RAST.CDS.1046 or ERR1022464.contigs.RAST.CDS.1048 or ERR1022464.contigs.RAST.CDS.1334 or ERR1022464.contigs.RAST.CDS.1045)

45. Glycyl-L-proline transport via ABC system
   ATP [cytosol] + Glycylproline [extracellular space] + H2O [cytosol] -> ADP [cytosol] + Glycylproline [cytosol] + H+ [cytosol] + phosphate [cytosol]
   Genes: (ERR1022464.contigs.RAST.CDS.518 or ERR1022464.contigs.RAST.CDS.1041) or ERR1022464.contigs.RAST.CDS.1043 or (ERR1022464.contigs.RAST.CDS.1042 or ERR1022464.contigs.RAST.CDS.517) or (ERR1022464.contigs.RAST.CDS.1045 or ERR1022464.contigs.RAST.CDS.1334 or ERR1022464.contigs.RAST.CDS.1046 or ERR1022464.contigs.RAST.CDS.1048 or ERR1022464.contigs.RAST.CDS.514 or ERR1022464.contigs.RAST.CDS.1047)

46. Glycyl-L-tyrosine transport via ABC system
   ATP [cytosol] + Glycyl-L-tyrosine [extracellular space] + H2O [cytosol] -> ADP [cytosol] + Glycyl-L-tyrosine [cytosol] + H+ [cytosol] + phosphate [cytosol]
   Genes: (ERR1022464.contigs.RAST.CDS.518 or ERR1022464.contigs.RAST.CDS.1041) or ERR1022464.contigs.RAST.CDS.1043 or (ERR1022464.contigs.RAST.CDS.1042 or ERR1022464.contigs.RAST.CDS.517) or (ERR1022464.contigs.RAST.CDS.1334 or ERR1022464.contigs.RAST.CDS.1045 or ERR1022464.contigs.RAST.CDS.1046 or ERR1022464.contigs.RAST.CDS.1048 or ERR1022464.contigs.RAST.CDS.1047 or ERR1022464.contigs.RAST.CDS.514)

47. H2O Transport via Diffusion
   H2O [extracellular space] <-> H2O [cytosol]

48. Heme transport via ABC system, EC 3.6.3.41
   ATP [cytosol] + H2O [cytosol] + Protoheme [extracellular space] -> ADP [cytosol] + H+ [cytosol] + Protoheme [cytosol] + phosphate [cytosol]

49. Mercury (Hg+2) ABC transporter
   ATP [cytosol] + H2O [cytosol] + Hg2+ [cytosol] -> ADP [cytosol] + H+ [cytosol] + Hg2+ [extracellular space] + phosphate [cytosol]
   Genes: ERR1022464.contigs.RAST.CDS.1753 or ERR1022464.contigs.RAST.CDS.1311 or ERR1022464.contigs.RAST.CDS.2383 or ERR1022464.contigs.RAST.CDS.1977

50. Hypoxanthine Transport
   Hypoxanthine [extracellular space] <-> Hypoxanthine [cytosol]
   Genes: ERR1022464.contigs.RAST.CDS.604

51. L-isoleucine reversible transport via proton symport
   H+ [extracellular space] + L-isoleucine [extracellular space] <-> H+ [cytosol] + L-isoleucine [cytosol]
   Genes: ERR1022464.contigs.RAST.CDS.1615

52. Lactose transport via PEP:Pyr PTS, EC 2.8.3.1
   Lactose [extracellular space] + Phosphoenolpyruvate [cytosol] -> Lactose 6-phosphate [cytosol] + Pyruvate [cytosol]
   Genes: ERR1022464.contigs.RAST.CDS.735 or ERR1022464.contigs.RAST.CDS.736 or ERR1022464.contigs.RAST.CDS.735

53. L-leucine reversible transport via proton symport
   H+ [extracellular space] + L-leucine [extracellular space] <-> H+ [cytosol] + L-leucine [cytosol]
   Genes: ERR1022464.contigs.RAST.CDS.1615

54. L-Lactate Reversible Transport via Proton Symport
   H+ [extracellular space] + L-lactate [extracellular space] <-> H+ [cytosol] + L-lactate [cytosol]
   Genes: ERR1022464.contigs.RAST.CDS.608

55. maltose transport via PEP:Pyr PTS
   Maltose [extracellular space] + Phosphoenolpyruvate [cytosol] -> Maltose 6-phosphate [cytosol] + Pyruvate [cytosol]
   Genes: ERR1022464.contigs.RAST.CDS.2982 and ERR1022464.contigs.RAST.CDS.508 and ERR1022464.contigs.RAST.CDS.2982 and ERR1022464.contigs.RAST.CDS.460

56. D-mannose transport via PEP:Pyr PTS
   D-Mannose [extracellular space] + Phosphoenolpyruvate [cytosol] -> D-Mannose 6-phosphate [cytosol] + Pyruvate [cytosol]
   Genes: (ERR1022464.contigs.RAST.CDS.2986 or ERR1022464.contigs.RAST.CDS.719 or ERR1022464.contigs.RAST.CDS.2834 or ERR1022464.contigs.RAST.CDS.828) or ((ERR1022464.contigs.RAST.CDS.2985 or ERR1022464.contigs.RAST.CDS.718 or ERR1022464.contigs.RAST.CDS.827) and ERR1022464.contigs.RAST.CDS.460 and (ERR1022464.contigs.RAST.CDS.2984 or ERR1022464.contigs.RAST.CDS.2837 or ERR1022464.contigs.RAST.CDS.825) and ERR1022464.contigs.RAST.CDS.508 and (ERR1022464.contigs.RAST.CDS.826 or ERR1022464.contigs.RAST.CDS.2836 or ERR1022464.contigs.RAST.CDS.2984 or ERR1022464.contigs.RAST.CDS.717))

57. L-methionyl-L-alanine transport via ABC system
   ATP [cytosol] + H2O [cytosol] + L-methionyl-L-alanine [extracellular space] -> ADP [cytosol] + H+ [cytosol] + L-methionyl-L-alanine [cytosol] + phosphate [cytosol]
   Genes: (ERR1022464.contigs.RAST.CDS.518 or ERR1022464.contigs.RAST.CDS.1041) or ERR1022464.contigs.RAST.CDS.1043 or (ERR1022464.contigs.RAST.CDS.1042 or ERR1022464.contigs.RAST.CDS.517) or (ERR1022464.contigs.RAST.CDS.1047 or ERR1022464.contigs.RAST.CDS.514 or ERR1022464.contigs.RAST.CDS.1046 or ERR1022464.contigs.RAST.CDS.1048 or ERR1022464.contigs.RAST.CDS.1334 or ERR1022464.contigs.RAST.CDS.1045)

58. D-methionine transport via ABC system
   ATP [cytosol] + H2O [cytosol] + D-Methionine [extracellular space] -> ADP [cytosol] + H+ [cytosol] + D-Methionine [cytosol] + phosphate [cytosol]
   Genes: ERR1022464.contigs.RAST.CDS.264 and ERR1022464.contigs.RAST.CDS.267 and unknown gene

59. L-methionine S-oxide transport via ABC system
   ATP [cytosol] + H2O [cytosol] + L-Methionine Sulfoxide [extracellular space] -> ADP [cytosol] + H+ [cytosol] + L-Methionine Sulfoxide [cytosol] + phosphate [cytosol]
   Genes: ERR1022464.contigs.RAST.CDS.264 and ERR1022464.contigs.RAST.CDS.267 and unknown gene

60. L-methionine R-oxide transport via ABC system
   ATP [cytosol] + H2O [cytosol] + L-methionine-R-sulfoxide [extracellular space] -> ADP [cytosol] + H+ [cytosol] + L-methionine-R-sulfoxide [cytosol] + phosphate [cytosol]
   Genes: ERR1022464.contigs.RAST.CDS.264 and ERR1022464.contigs.RAST.CDS.267 and unknown gene

61. L-methionine transport via ABC system
   ATP [cytosol] + H2O [cytosol] + L-methionine [extracellular space] -> ADP [cytosol] + H+ [cytosol] + L-methionine [cytosol] + phosphate [cytosol]
   Genes: ERR1022464.contigs.RAST.CDS.264 and ERR1022464.contigs.RAST.CDS.267 and unknown gene

62. magnesium transport via ABC system, EC 3.6.3.2
   ATP [cytosol] + H2O [cytosol] + magnesium [extracellular space] -> ADP [cytosol] + H+ [cytosol] + magnesium [cytosol] + phosphate [cytosol]

63. Menaquinone secretion (menaquinone 7)
   Menaquinone 7 [extracellular space] -> Menaquinone 7 [cytosol]

64. mannitol transport via PEP:Pyr PTS
   D-Mannitol [extracellular space] + Phosphoenolpyruvate [cytosol] -> D-Mannitol 1-phosphate [cytosol] + Pyruvate [cytosol]
   Genes: ERR1022464.contigs.RAST.CDS.508 and unknown genes and ERR1022464.contigs.RAST.CDS.460

65. manganese transport in via proton symport
   H+ [extracellular space] + Mn2+ [extracellular space] -> H+ [cytosol] + Mn2+ [cytosol]

66. Sodium Proton Antiporter (H:Na Is 1:1)
   H+ [extracellular space] + Sodium [cytosol] <-> H+ [cytosol] + Sodium [extracellular space]
   Genes: ERR1022464.contigs.RAST.CDS.391 or (unknown gene and ERR1022464.contigs.RAST.CDS.391)

67. Transport of Ammonium ion, EC 3.2.1.18
   Ammonium [extracellular space] <-> Ammonium [cytosol]

68. NMN permease
   NMN [extracellular space] -> NMN [cytosol]
   Genes: ERR1022464.contigs.RAST.CDS.2601

69. O2 transport in via diffusion
   O2 [extracellular space] -> O2 [cytosol]

70. Lead (Pb+2) ABC transporter
   ATP [cytosol] + H2O [cytosol] + Lead [cytosol] -> ADP [cytosol] + H+ [cytosol] + Lead [extracellular space] + phosphate [cytosol]
   Genes: ERR1022464.contigs.RAST.CDS.1753 or ERR1022464.contigs.RAST.CDS.1311 or ERR1022464.contigs.RAST.CDS.2383 or ERR1022464.contigs.RAST.CDS.1977

71. L-phenylalanine reversible transport via proton symport
   H+ [extracellular space] + L-phenylalanine [extracellular space] <-> H+ [cytosol] + L-phenylalanine [cytosol]

72. phosphate transport via ABC system, EC 3.6.3.27
   ATP [cytosol] + H2O [cytosol] + phosphate [extracellular space] -> ADP [cytosol] + H+ [cytosol] + 2 phosphate [cytosol]
   Genes: ERR1022464.contigs.RAST.CDS.1899 and ERR1022464.contigs.RAST.CDS.1900 and ERR1022464.contigs.RAST.CDS.1901 and ERR1022464.contigs.RAST.CDS.1898

73. PIt7ir
   3 Sodium [extracellular space] + phosphate [extracellular space] -> 3 Sodium [cytosol] + phosphate [cytosol]
   Genes: ERR1022464.contigs.RAST.CDS.1276 or ERR1022464.contigs.RAST.CDS.1275 or ERR1022464.contigs.RAST.CDS.1838

74. Pantothenate sodium symporter
   Sodium [extracellular space] + (R)-Pantothenate [extracellular space] -> Sodium [cytosol] + (R)-Pantothenate [cytosol]

75. L-proline transport via ABC system
   ATP [cytosol] + H2O [cytosol] + L-proline [extracellular space] -> ADP [cytosol] + H+ [cytosol] + phosphate [cytosol] + L-proline [cytosol]
   Genes: ERR1022464.contigs.RAST.CDS.175

76. Putrescine-ABC transport, EC 3.6.3.31
   ATP [cytosol] + H2O [cytosol] + Putrescine [extracellular space] -> ADP [cytosol] + H+ [cytosol] + phosphate [cytosol] + Putrescine [cytosol]
   Genes: unknown genes and ERR1022464.contigs.RAST.CDS.2130 and unknown gene and ERR1022464.contigs.RAST.CDS.2131 and ERR1022464.contigs.RAST.CDS.2129

77. riboflavin transport in via proton symport reversible
   H+ [extracellular space] + Riboflavin [extracellular space] <-> H+ [cytosol] + Riboflavin [cytosol]
   Genes: ERR1022464.contigs.RAST.CDS.2932 or ERR1022464.contigs.RAST.CDS.2934

78. salicin transport via PEP:Pyr PTS
   Phosphoenolpyruvate [cytosol] + Salicin [extracellular space] -> Pyruvate [cytosol] + Salicin 6-phosphate [cytosol]
   Genes: ERR1022464.contigs.RAST.CDS.508 and (ERR1022464.contigs.RAST.CDS.744 or ERR1022464.contigs.RAST.CDS.2124 or ERR1022464.contigs.RAST.CDS.621) and (ERR1022464.contigs.RAST.CDS.744 or ERR1022464.contigs.RAST.CDS.2124 or ERR1022464.contigs.RAST.CDS.621) and (ERR1022464.contigs.RAST.CDS.621 or ERR1022464.contigs.RAST.CDS.2124 or ERR1022464.contigs.RAST.CDS.744) and ERR1022464.contigs.RAST.CDS.460

79. D sorbitol transport via PEPPyr PTS
   Phosphoenolpyruvate [cytosol] + D-glucitol [extracellular space] -> Pyruvate [cytosol] + D-Sorbitol 6-phosphate [cytosol]
   Genes: unknown gene and ERR1022464.contigs.RAST.CDS.508 and ERR1022464.contigs.RAST.CDS.460 and unknown genes

80. L-serine reversible transport via proton symport
   H+ [extracellular space] + L-serine [extracellular space] <-> H+ [cytosol] + L-serine [cytosol]

81. Siroheme transport via ABC system
   ATP [cytosol] + H2O [cytosol] + Siroheme [extracellular space] -> ADP [cytosol] + H+ [cytosol] + phosphate [cytosol] + Siroheme [cytosol]

82. sulfate transport in via proton symport
   H+ [extracellular space] + sulfate [extracellular space] <-> H+ [cytosol] + sulfate [cytosol]
   Genes: ERR1022464.contigs.RAST.CDS.128

83. spermidine transport via ABC system, EC 3.6.3.31
   ATP [cytosol] + H2O [cytosol] + Spermidine [extracellular space] -> ADP [cytosol] + H+ [cytosol] + phosphate [cytosol] + Spermidine [cytosol]
   Genes: unknown genes and ERR1022464.contigs.RAST.CDS.2130 and unknown gene and ERR1022464.contigs.RAST.CDS.2131 and ERR1022464.contigs.RAST.CDS.2129

84. stachyose transport via ABC system (import)
   ATP [cytosol] + H2O [cytosol] + Stachyose [extracellular space] -> ADP [cytosol] + H+ [cytosol] + phosphate [cytosol] + Stachyose [cytosol]

85. succinate transport via proton symport
   H+ [extracellular space] + Succinate [extracellular space] <-> H+ [cytosol] + Succinate [cytosol]

86. sucrose transport via PEP:Pyr PTS, EC 2.7.1.69
   Phosphoenolpyruvate [cytosol] + Sucrose [extracellular space] -> Pyruvate [cytosol] + Sucrose 6-phosphate [cytosol]
   Genes: unknown gene and ERR1022464.contigs.RAST.CDS.508 and unknown gene and ERR1022464.contigs.RAST.CDS.460

87. thiamine transport via ABC system
   ATP [cytosol] + H2O [cytosol] + Thiamin [extracellular space] -> ADP [cytosol] + H+ [cytosol] + phosphate [cytosol] + Thiamin [cytosol]

88. trehalose transport via PEP:Pyr PTS, EC 2.7.1.69
   Phosphoenolpyruvate [cytosol] + Trehalose [extracellular space] -> Pyruvate [cytosol] + alpha,alpha-Trehalose 6-phosphate [cytosol]
   Genes: ERR1022464.contigs.RAST.CDS.508 and unknown genes and ERR1022464.contigs.RAST.CDS.460

89. L-tyrosine reversible transport via proton symport
   H+ [extracellular space] + L-tyrosine [extracellular space] <-> H+ [cytosol] + L-tyrosine [cytosol]

90. L-valine reversible transport via proton symport
   H+ [extracellular space] + L-valine [extracellular space] <-> H+ [cytosol] + L-valine [cytosol]
   Genes: ERR1022464.contigs.RAST.CDS.1615

91. xanthine transport in via proton symport
   H+ [extracellular space] + Xanthine [extracellular space] -> H+ [cytosol] + Xanthine [cytosol]
   Genes: ERR1022464.contigs.RAST.CDS.462 or ERR1022464.contigs.RAST.CDS.463 or ERR1022464.contigs.RAST.CDS.464 or ERR1022464.contigs.RAST.CDS.461

92. zinc transport via ABC system, EC 3.6.3.5
   ATP [cytosol] + H2O [cytosol] + Zinc [extracellular space] -> ADP [cytosol] + H+ [cytosol] + phosphate [cytosol] + Zinc [cytosol]
   Genes: ERR1022464.contigs.RAST.CDS.2614 and ERR1022464.contigs.RAST.CDS.2612 and ERR1022464.contigs.RAST.CDS.2613

93. Major Facilitator (Mfs) Tcdb:2.A.18.6.3
   L-glutamate [extracellular space] + Sodium [extracellular space] -> L-glutamate [cytosol] + Sodium [cytosol]
   Genes: ERR1022464.contigs.RAST.CDS.121

94. Major Facilitator(MFS) TCDB:2.A.1.14.6
   Chloride [extracellular space] <-> Chloride [cytosol]
   Genes: ERR1022464.contigs.RAST.CDS.1931 or ERR1022464.contigs.RAST.CDS.524

95. Copper transport via ABC system, EC 3.6.3.4
   ATP [cytosol] + Cu2+ [extracellular space] + H2O [cytosol] -> ADP [cytosol] + Cu2+ [cytosol] + H+ [cytosol] + phosphate [cytosol]
   Genes: ERR1022464.contigs.RAST.CDS.1753 or ERR1022464.contigs.RAST.CDS.1311 or ERR1022464.contigs.RAST.CDS.2383 or ERR1022464.contigs.RAST.CDS.1977

96. Copper export via ATPase, EC 3.6.3, 3.6.3.4
   ATP [cytosol] + Cu2+ [cytosol] + H2O [cytosol] -> ADP [cytosol] + Cu2+ [extracellular space] + H+ [cytosol] + phosphate [cytosol]
   Genes: ERR1022464.contigs.RAST.CDS.2383 or ERR1022464.contigs.RAST.CDS.1977 or ERR1022464.contigs.RAST.CDS.1753 or ERR1022464.contigs.RAST.CDS.1311

97. potassium transport via uniport reversible (facilitated diffusion)
   potassium [extracellular space] <-> potassium [cytosol]

98. potassium proton antiporter irreversible
   H+ [extracellular space] + potassium [cytosol] -> H+ [cytosol] + potassium [extracellular space]
   Genes: ERR1022464.contigs.RAST.CDS.1208 or (ERR1022464.contigs.RAST.CDS.492 or ERR1022464.contigs.RAST.CDS.438) or (ERR1022464.contigs.RAST.CDS.439 or ERR1022464.contigs.RAST.CDS.493 or ERR1022464.contigs.RAST.CDS.1209)

99. D-ribose transport out via ABC system
   ATP [cytosol] + H2O [cytosol] + D-ribose [cytosol] -> ADP [cytosol] + H+ [cytosol] + phosphate [cytosol] + D-ribose [extracellular space]
   Genes: unknown genes and ERR1022464.contigs.RAST.CDS.1990 and unknown gene

100. D-ribose transport via ABC system, EC 3.6.3.17
   ATP [cytosol] + H2O [cytosol] + D-ribose [extracellular space] -> ADP [cytosol] + H+ [cytosol] + phosphate [cytosol] + D-ribose [cytosol]
   Genes: unknown genes and ERR1022464.contigs.RAST.CDS.1990